One subsystem of lane821s003038_bin.1.o (franciscozorrilla/soil_auxo), a genome-scale metabolic model of an organism or community that the file does not name: 6 reactions and 11 genes.
The model file names no subsystems; reactions are grouped by the subsystem or pathway that their identifiers have in BiGG, VMH, KEGG or MetaCyc, so a group may be only a fragment of its pathway.

1. Glutaminase, EC 1.4.1.13, 1.4.7.1, 3.5.1.2, 3.5.1.38, 4.3.3.6, 6.3.4.2, 6.3.5.2, 6.3.5.4, 6.3.5.5
   L-Glutamine + H2O => L-Glutamate + Ammonium  (periplasm)
   Genes: k141_329_flag_0_multi_1611_6467_len_40763_33

2. Glutamine synthetase, EC 6.3.1.2
   ATP + L-Glutamate + Ammonium => ADP + L-Glutamine + H+ + Phosphate  (cytosol)
   Genes: k141_329_flag_0_multi_1611_6467_len_40763_17

3. Glutaminase, EC 1.4.1.13, 1.4.7.1, 3.5.1.2, 3.5.1.38, 4.3.3.6, 6.3.4.2, 6.3.5.2, 6.3.5.4, 6.3.5.5
   L-Glutamine + H2O => L-Glutamate + Ammonium  (cytosol)
   Genes: k141_199_flag_0_multi_1701_0134_len_80541_62 or k141_204_flag_0_multi_1971_2108_len_30109_4

4. Glutamate dehydrogenase  NAD, EC 1.4.1.2, 1.4.1.3, 1.4.1.4
   L-Glutamate + H2O + Nicotinamide adenine dinucleotide <=> 2-Oxoglutarate + H+ + Nicotinamide adenine dinucleotide - reduced + Ammonium  (cytosol)
   Genes: k141_210_flag_0_multi_1357_4460_len_58926_25 or k141_330_flag_0_multi_1390_7355_len_126266_35 or k141_414_flag_0_multi_1567_5339_len_147642_61

5. Glutamate dehydrogenase (NADP), EC 1.4.1.13, 1.4.1.3, 1.4.1.4
   L-Glutamate + H2O + Nicotinamide adenine dinucleotide phosphate <=> 2-Oxoglutarate + H+ + Nicotinamide adenine dinucleotide phosphate - reduced + Ammonium  (cytosol)
   Genes: k141_406_flag_0_multi_1880_9444_len_42908_40

6. Glutamate synthase (NADPH), EC 1.4.1.13
   2-Oxoglutarate + L-Glutamine + H+ + Nicotinamide adenine dinucleotide phosphate - reduced => 2 L-Glutamate + Nicotinamide adenine dinucleotide phosphate  (cytosol)
   Genes: k141_407_flag_0_multi_1876_0505_len_37680_15 or (k141_409_flag_0_multi_1622_5406_len_84887_45 and k141_409_flag_0_multi_1622_5406_len_84887_46)

Genes: k141_329_flag_0_multi_1611_6467_len_40763_17, k141_210_flag_0_multi_1357_4460_len_58926_25, k141_330_flag_0_multi_1390_7355_len_126266_35, k141_414_flag_0_multi_1567_5339_len_147642_61, k141_406_flag_0_multi_1880_9444_len_42908_40, k141_199_flag_0_multi_1701_0134_len_80541_62, k141_204_flag_0_multi_1971_2108_len_30109_4, k141_329_flag_0_multi_1611_6467_len_40763_33, k141_407_flag_0_multi_1876_0505_len_37680_15, k141_409_flag_0_multi_1622_5406_len_84887_45, k141_409_flag_0_multi_1622_5406_len_84887_46

Subsystem: Glutamate metabolism